Lipids in an organism or community that the file does not name
Subsystem of SRR9220375.asm1 (Gibbons-Lab/2021_microbiome_course_data), a genome-scale metabolic model of an organism or community that the file does not name. It holds 10 reactions and 12 genes.
The model file names no subsystems; reactions are grouped by the subsystem or pathway that their identifiers have in BiGG, VMH, KEGG or MetaCyc, so a group may be only a fragment of its pathway.

- Acetyl-CoA + Decanoyl CoA <-> 3-Oxododecanoyl-CoA + CoA in the cytosol. Acetyl CoA C acyltransferase  decanoyl CoA (EC 2.3.1.16), encoded by k141_1374_96. Rhea 31183, 31184; KEGG R04742; MetaNetX MNXR95200.
- Acetyl-CoA + Dodecanoyl CoA n C120CoA <-> 3-Oxotetradecanoyl-CoA + CoA in the cytosol. Acetyl CoA C acyltransferase  dodecanoyl CoA, encoded by k141_1374_96. MetaNetX MNXR95202.
- 2 2-Methylbutanoyl-CoA + O2 -> 2 Trans-2-Methylbut-2-enoyl-CoA + 2 H2O in the cytosol. Acyl CoA dehydrogenase  2 methylbutnoyl CoA (EC 1.3.99.2), encoded by k141_1580_2. MetaNetX MNXR95309.
- Decanoyl CoA + NAD+ <-> Trans-Dec-2-enoyl-CoA + H+ + NADH in the cytosol. Acyl CoA dehydrogenase  decanoyl CoA (EC 1.3.99.3), encoded by k141_1580_2. MetaNetX MNXR95312.
- Dodecanoyl CoA n C120CoA + NAD+ <-> H+ + NADH + Trans Dodec 2 enoyl CoA in the cytosol. Acyl CoA dehydrogenase  dodecanoyl CoA, encoded by k141_1580_2. MetaNetX MNXR95314.
- (S)-3-Hydroxydodecanoyl-CoA <-> H2O + Trans Dodec 2 enoyl CoA in the cytosol. 3 hydroxyacyl CoA dehydratase  3 hydroxydodecanoyl CoA (EC 4.2.1.17, 4.2.1.74), encoded by k141_1073_46. Rhea 31075, 31076; KEGG R04170; MetaNetX MNXR97890.
- NAD+ + Palmitoyl-CoA (n-C16:0CoA) <-> H+ + Trans-Hexadec-2-enoyl-CoA + NADH in the cytosol. Acyl-CoA dehydrogenase (hexadecanoyl-CoA), encoded by k141_1320_286 or k141_1580_2. Rhea 46072, 46073; MetaNetX MNXR95316.
- S 3 Hydroxybutyryl CoA <-> Crotonoyl-CoA + H2O in the cytosol. 3 hydroxyacyl CoA dehydratase  3 hydroxybutanoyl CoA (EC 4.2.1.150, 4.2.1.17, 4.2.1.55), encoded by k141_1073_46. Rhea 26558, 26559; KEGG R03026; MetaNetX MNXR97883.
- 3-Hydroxy-2-methylpropanoate + NAD+ -> H+ + S Methylmalonate semialdehyde + NADH in the cytosol. 3 hydroxyacyl CoA dehydrogenase, no gene assigned. MetaNetX MNXR100553.
- Acetyl-CoA + 17 H+ + 6 Malonyl CoA + 12 NADPH -> 6 CO2 + 7 CoA + 5 H2O + 12 NADP+ + Tetradecanoate (n-C14:0) in the cytosol. B-ketoacyl synthetase (n-C14:0) (EC 2.3.1.41), encoded by (k141_1378_2 and k141_368_418 and k141_368_67 and k141_460_1 and k141_856_2) or (k141_1206_82 and k141_1378_2 and k141_1531_222 and k141_368_418 and k141_368_422 and k141_460_1). MetaNetX MNXR100917.